A KEGG organism pathway
Organism: Pseudonocardia sp. EC080610-09 (Prokaryotes > Bacteria > Actinomycetota > Pseudonocardia)
Projected from a reference pathway through KEGG orthologs, so not all of it need apply to this organism.

[Reaction sequence 1]
Step 1: UDP => dUDP. dUDP + Thioredoxin disulfide + H2O <=> Thioredoxin + UDP (R02018, EC 1.17.4.1). Catalysed by ribonucleoside-diphosphate reductase alpha chain: AD006_25445, AD006_08210; ribonucleoside-diphosphate reductase beta chain: AD006_09235, AD006_21595, AD006_08205.
Step 2: dUDP <=> dUTP. ATP + dUDP <=> ADP + dUTP (R02331, EC 2.7.4.6). Catalysed by nucleoside-diphosphate kinase: AD006_13165.
Step 3: dUTP => dUMP. dUTP + H2O <=> dUMP + Diphosphate (R02100, EC 3.6.1.23). Catalysed by dUTP diphosphatase: AD006_21815.
Step 4: dUMP => dTMP. 5,10-Methylenetetrahydrofolate + dUMP + NADPH + H+ <=> Tetrahydrofolate + dTMP + NADP+ (R06613, EC 2.1.1.148). Catalysed by thymidylate synthase (FAD): thyX (AD006_25755).
Step 5: dTMP => dTDP. ATP + dTMP <=> ADP + dTDP (R02094, EC 2.7.4.9). Catalysed by dTMP kinase: AD006_06540, AD006_10405.
Step 6: dTDP <=> dTTP. ATP + dTDP <=> ADP + dTTP (R02093, EC 2.7.4.6). Catalysed by nucleoside-diphosphate kinase: AD006_13165.

[Reaction sequence 2]
Step 1: UMP <=> UDP. ATP + UMP <=> ADP + UDP (R00158, EC 2.7.4.22). Catalysed by uridylate kinase: pyrH (AD006_18915).
Step 2: UDP <=> UTP. ATP + UDP <=> ADP + UTP (R00156, EC 2.7.4.6). Catalysed by nucleoside-diphosphate kinase: AD006_13165.
Step 3: UTP => CTP. ATP + UTP + Ammonia <=> ADP + Orthophosphate + CTP (R00571, EC 6.3.4.2). Catalysed by CTP synthase: AD006_21410. Alternatively: ATP + UTP + L-Glutamine + H2O <=> ADP + Orthophosphate + CTP + L-Glutamate (R00573, EC 6.3.4.2). Catalysed by CTP synthase: AD006_21410.
Step 4: CTP <=> CDP. ATP + CDP <=> ADP + CTP (R00570, EC 2.7.4.6). Catalysed by nucleoside-diphosphate kinase: AD006_13165.

[Reaction sequence 3]
Step 1: ADP => dADP. dADP + Thioredoxin disulfide + H2O <=> Thioredoxin + ADP (R02017, EC 1.17.4.1). Catalysed by ribonucleoside-diphosphate reductase alpha chain: AD006_25445, AD006_08210; ribonucleoside-diphosphate reductase beta chain: AD006_09235, AD006_21595, AD006_08205.
Step 2: dADP => dATP. ATP + dADP <=> ADP + dATP (R01137, EC 2.7.4.6). Catalysed by nucleoside-diphosphate kinase: AD006_13165.
Step 3: New starting compound: GDP => dGDP. dGDP + Thioredoxin disulfide + H2O <=> GDP + Thioredoxin (R02019, EC 1.17.4.1). Catalysed by ribonucleoside-diphosphate reductase alpha chain: AD006_25445, AD006_08210; ribonucleoside-diphosphate reductase beta chain: AD006_09235, AD006_21595, AD006_08205.
Step 4: dGDP => dGTP. ATP + dGDP <=> ADP + dGTP (R01857, EC 2.7.4.6). Catalysed by nucleoside-diphosphate kinase: AD006_13165.
Step 5: New starting compound: CDP => dCDP. dCDP + Thioredoxin disulfide + H2O <=> Thioredoxin + CDP (R02024, EC 1.17.4.1). Catalysed by ribonucleoside-diphosphate reductase alpha chain: AD006_25445, AD006_08210; ribonucleoside-diphosphate reductase beta chain: AD006_09235, AD006_21595, AD006_08205.
Step 6: dCDP <=> dCTP. ATP + dCDP <=> ADP + dCTP (R02326, EC 2.7.4.6). Catalysed by nucleoside-diphosphate kinase: AD006_13165.
Step 7: New starting compound: UDP => dUDP. Reaction R02018 (AD006_25445, AD006_08210, AD006_09235, AD006_21595, AD006_08205), as in step 1 of reaction sequence 1.
Step 8: dUDP <=> dUTP. Reaction R02331 (AD006_13165), as in step 2 of reaction sequence 1.

[Reaction sequence 4]
Step 1: L-Glutamine => Carbamoyl phosphate. 2 ATP + L-Glutamine + HCO3- + H2O <=> 2 ADP + Orthophosphate + L-Glutamate + Carbamoyl phosphate (R00575, EC 6.3.5.5). Catalysed by carbamoyl-phosphate synthase large subunit: carB (AD006_16825).
Step 2: Carbamoyl phosphate => N-Carbamoyl-L-aspartate. Carbamoyl phosphate + L-Aspartate <=> Orthophosphate + N-Carbamoyl-L-aspartate (R01397, EC 2.1.3.2). Catalysed by aspartate carbamoyltransferase catalytic subunit: AD006_16810.
Step 3: N-Carbamoyl-L-aspartate <=> (S)-Dihydroorotate. (S)-Dihydroorotate + H2O <=> N-Carbamoyl-L-aspartate (R01993, EC 3.5.2.3). Catalysed by dihydroorotase: pyrC (AD006_16815).
Step 4: (S)-Dihydroorotate <=> Orotate. (S)-Dihydroorotate + Quinone <=> Orotate + Hydroquinone (R01868, EC 1.3.5.2). Catalysed by dihydroorotate dehydrogenase: AD006_03065.
Step 5: Orotate + 5-Phospho-alpha-D-ribose 1-diphosphate <=> Orotidine 5'-phosphate. Orotidine 5'-phosphate + Diphosphate <=> Orotate + 5-Phospho-alpha-D-ribose 1-diphosphate (R01870, EC 2.4.2.10). Catalysed by orotate phosphoribosyltransferase: AD006_06380.
Step 6: Orotidine 5'-phosphate => UMP. Orotidine 5'-phosphate <=> UMP + CO2 (R00965, EC 4.1.1.23). Catalysed by orotidine-5'-phosphate decarboxylase: AD006_16830.

[Further reactions]
3-Ureidopropionate => beta-Alanine. 3-Ureidopropionate + H2O <=> beta-Alanine + CO2 + Ammonia (R00905, EC 3.5.1.6). Catalysed by beta-ureidopropionase / N-carbamoyl-L-amino-acid hydrolase: AD006_07530.
(R)-3-Ureidoisobutyrate => (R)-3-Amino-2-methylpropanoate. (R)-3-Ureidoisobutyrate + H2O <=> (R)-3-Amino-2-methylpropanoate + CO2 + Ammonia (R04666, EC 3.5.1.6). Catalysed by beta-ureidopropionase / N-carbamoyl-L-amino-acid hydrolase: AD006_07530.
Uracil => (Z)-3-Ureidoacrylate peracid. Uracil + Reduced FMN + Oxygen <=> (Z)-3-Ureidoacrylate peracid + FMN (R09936, EC 1.14.99.46). Catalysed by pyrimidine oxygenase: AD006_24465.
3-Oxopropanoate => 3-Hydroxypropanoate. 3-Hydroxypropanoate + NADP+ <=> 3-Oxopropanoate + NADPH + H+ (R09289, EC 1.1.1.-). Catalysed by 3-hydroxypropanoate dehydrogenase: AD006_20380.
Uracil => UMP. UMP + Diphosphate <=> Uracil + 5-Phospho-alpha-D-ribose 1-diphosphate (R00966, EC 2.4.2.9). Catalysed by uracil phosphoribosyltransferase: AD006_10040; pyrimidine operon attenuation protein / uracil phosphoribosyltransferase: AD006_16805.
UMP => Uridine. UMP + H2O <=> Uridine + Orthophosphate (R00963, EC 3.1.3.5). Catalysed by 5'-nucleotidase: AD006_27650; 5'-nucleotidase: AD006_12145; 5'/3'-nucleotidase: AD006_07045.
Uracil <=> Pseudouridine 5'-phosphate. Uracil + D-Ribose 5-phosphate <=> Pseudouridine 5'-phosphate + H2O (R01055, EC 4.2.1.70). Catalysed by pseudouridylate synthase: AD006_22355.
Uridine => Uracil. Uridine + H2O <=> Uracil + D-Ribose (R01080, EC 3.2.2.3). Catalysed by inosine/uridine nucleosidase: rihB (AD006_23345).
dUMP => dUDP. ATP + dUMP <=> ADP + dUDP (R02098, EC 2.7.4.9). Catalysed by dTMP kinase: AD006_06540, AD006_10405.
dUMP => Deoxyuridine. dUMP + H2O <=> Deoxyuridine + Orthophosphate (R02102, EC 3.1.3.5). Catalysed by 5'-nucleotidase: AD006_27650; 5'-nucleotidase: AD006_12145; 5'/3'-nucleotidase: AD006_07045.
Deoxyuridine <=> Uracil. Deoxyuridine + Orthophosphate <=> Uracil + 2-Deoxy-D-ribose 1-phosphate (R02484, EC 2.4.2.4). Catalysed by thymidine phosphorylase: AD006_10005.
dTMP => Thymidine. dTMP + H2O <=> Thymidine + Orthophosphate (R01569, EC 3.1.3.5). Catalysed by 5'-nucleotidase: AD006_27650; 5'-nucleotidase: AD006_12145; 5'/3'-nucleotidase: AD006_07045.
Thymidine <=> Thymine + 2-Deoxy-D-ribose 1-phosphate. Thymidine + Orthophosphate <=> Thymine + 2-Deoxy-D-ribose 1-phosphate (R01570, EC 2.4.2.4). Catalysed by thymidine phosphorylase: AD006_10005.
dTTP => dTMP. dTTP + H2O <=> dTMP + Diphosphate (R11323, EC 3.6.1.-). Catalysed by nucleoside triphosphate pyrophosphatase: AD006_10125.
UTP => UMP. UTP + H2O <=> UMP + Diphosphate (R00662, EC 3.6.1.-). Catalysed by nucleoside triphosphate pyrophosphatase: AD006_10125.
CTP => CMP. CTP + H2O <=> CMP + Diphosphate (R00515, EC 3.6.1.-). Catalysed by nucleoside triphosphate pyrophosphatase: AD006_10125.
CMP => Cytidine. CMP + H2O <=> Cytidine + Orthophosphate (R00511, EC 3.1.3.5). Catalysed by 5'-nucleotidase: AD006_27650; 5'-nucleotidase: AD006_12145; 5'/3'-nucleotidase: AD006_07045.
CMP <=> CDP. ATP + CMP <=> ADP + CDP (R00512, EC 2.7.4.25). Catalysed by CMP/dCMP kinase: AD006_21355.
dCMP => Deoxycytidine. dCMP + H2O <=> Deoxycytidine + Orthophosphate (R01664, EC 3.1.3.5). Catalysed by 5'-nucleotidase: AD006_27650; 5'-nucleotidase: AD006_12145; 5'/3'-nucleotidase: AD006_07045.
dCMP <=> dCDP. ATP + dCMP <=> ADP + dCDP (R01665, EC 2.7.4.25). Catalysed by CMP/dCMP kinase: AD006_21355.
2'-Deoxy-5-hydroxymethylcytidine-5'-diphosphate => 2'-Deoxy-5-hydroxymethylcytidine-5'-triphosphate. 2'-Deoxy-5-hydroxymethylcytidine-5'-diphosphate + ATP <=> 2'-Deoxy-5-hydroxymethylcytidine-5'-triphosphate + ADP (R00139, EC 2.7.4.6). Catalysed by nucleoside-diphosphate kinase: AD006_13165.
Deoxycytidine => Deoxyuridine. Deoxycytidine + H2O <=> Deoxyuridine + Ammonia (R02485, EC 3.5.4.5). Catalysed by cytidine deaminase: AD006_10000.
dCTP => dUTP. dCTP + H2O <=> dUTP + Ammonia (R02325, EC 3.5.4.13). Catalysed by dCTP deaminase: AD006_06185.
Cytidine => Uridine. Cytidine + H2O <=> Uridine + Ammonia (R01878, EC 3.5.4.5). Catalysed by cytidine deaminase: AD006_10000.
3'-UMP => Uridine. 3'-UMP + H2O <=> Uridine + Orthophosphate (R01877, EC 3.1.3.6). Catalysed by 5'/3'-nucleotidase: AD006_07045.
3'-CMP => Cytidine. 3'-CMP + H2O <=> Cytidine + Orthophosphate (R02370, EC 3.1.3.6). Catalysed by 5'/3'-nucleotidase: AD006_07045.

The pathway described above: Pyrimidine metabolism - Pseudonocardia sp. EC080610-09
KEGG pathway pseq00240
Class: Metabolism > Nucleotide metabolism

[Modules complete in this genome]
Pyrimidine ribonucleotide biosynthesis, UMP => UDP/UTP,CDP/CTP (M00052)
Deoxyribonucleotide biosynthesis, ADP/GDP/CDP/UDP => dATP/dGTP/dCTP/dUTP (M00053)
Pyrimidine deoxyribonucleotide biosynthesis, UDP => dTTP (M00938)
